Path2Models BMID000000141722: Selenocompound metabolism
Organism: Anaerococcus prevotii (strain ATCC 9321 / DSM 20548 / JCM 6508 / PC1)
12 reactions and 13 genes.
The model assigns no subsystems; reactions are grouped by the KEGG pathway of their KEGG reaction, so a group may be only a fragment of its pathway. Arrows are two-way because the pipeline did not curate directions.

1. Hydrogen selenide:NADP+ oxidoreductase (MNXR15372_i), EC 1.8.1.2, 1.8.1.9
   2 H(+) + 3 H2O + 3 NADP(+) + hydrogen selenide <-> 5 H(+) + selenous acid + 3 NADPH  (intracellular)
   Genes: Apre_0764 or Apre_1720

2. selenite:reduced acceptor oxidoreductase (MNXR57135_i), EC 1.97.1.9
   selenic acid + AH2 <-> selenous acid + H2O + an oxidized electron acceptor  (intracellular)
   Genes: Apre_1428 or MetaCyc_GI6D_1492_MONOMER

3. R09367 (MNXR61124_i)
   H(+) + selenous acid + 4 glutathione <-> glutathione disulfide(2-) + 3 H2O + selenodiglutathione(2-)  (intracellular)

4. L-selenocysteine selenide-lyase (L-alanine-forming) (MNXR57189_i), EC 4.4.1.16
   H(+) + L-alanine zwitterion + an oxidized electron acceptor + hydrogen selenide <-> AH2 + L-selenocysteine zwitterion  (intracellular)
   Genes: Apre_1637 or MetaCyc_GI6D_1702_MONOMER

5. ATP:selenide, water phosphotransferase (MNXR4805_i), EC 2.7.9.3
   H2O + ATP + hydrogen selenide <-> H(+) + selenophosphate + AMP + phosphate  (intracellular)
   Genes: Apre_0368 or MetaCyc_GI6D_395_MONOMER

6. selenophosphate:L-seryl-tRNASec selenium transferase (MNXR55909_i), EC 2.9.1.1
   H(+) + phosphate + L-selenocysteinyl-tRNA(Sec) <-> selenophosphate + L-seryl-tRNA(Sec)  (intracellular)

7. Se-methyl-L-selenocysteine methaneselenol-lyase (deaminating; pyruvate-forming) (MNXR61123_i), EC 4.4.1.16
   H2O + Se-methyl-L-selenocysteine zwitterion <-> NH4(+) + pyruvate + methylselenol  (intracellular)
   Genes: Apre_1637

8. methaneselenol:NADP+ oxidoreductase (MNXR61128_i), EC 1.8.1.9
   2 H2O + 2 NADP(+) + methylselenol <-> 2 H(+) + Methylselenic acid + 2 NADPH  (intracellular)
   Genes: Apre_0764 or Apre_1720

9. Selenocystathionine L-homocysteine-lyase (deaminating) (MNXR15847_i), EC 4.4.1.8
   2 H(+) + NH4(+) + pyruvate + selenohomocysteine <-> 2 H(+) + L-selenocystathionine + H2O  (intracellular)
   Genes: Apre_1624

10. ATP:selenate adenylyltransferase (MNXR55908_i), EC 2.7.7.4
   2 H(+) + selenic acid + ATP <-> 2 H(+) + diphosphate(3-) + adenosine 5'-phosphoselenate  (intracellular)
   Genes: MetaCyc_GI6D_488_MONOMER or MetaCyc_GI6D_1181_MONOMER

11. Selenomethionine:tRNAMet ligase (AMP-forming) (MNXR59708_i), EC 6.1.1.10
   diphosphate(3-) + AMP + Sem-tRNA(Met) <-> L-selenomethionine + ATP + tRNA(Met)  (intracellular)
   Genes: Apre_1512

12. 5-methyltetrahydropteroyltri-L-glutamate:L-selenohomocysteine Se-methyltransferase (MNXR61122_i), EC 2.1.1.13, 2.1.1.14
   5 H(+) + L-selenomethionine + tetrahydropteroyltri-L-glutamate(4-) <-> 5 H(+) + selenohomocysteine + 5-methyltetrahydropteroyltri-L-glutamate(4-)  (intracellular)
   Genes: MetaCyc_GI6D_1297_MONOMER